# Lysine biosynthesis - Staphylococcus aureus MS4
KEGG pathway sams00300
Organism: Staphylococcus aureus MS4 (Prokaryotes > Bacteria > Bacilli > Staphylococcus)
Projected from a reference pathway through KEGG orthologs, so not all of it need apply to this organism.
Class: Metabolism > Amino acid metabolism

[Lysine biosynthesis, acetyl-DAP pathway, aspartate => lysine (module M00525, partly present)]
1) L-Aspartate => 4-Phospho-L-aspartate. ATP + L-Aspartate <=> ADP + 4-Phospho-L-aspartate (R00480, EC 2.7.2.4). Catalysed by aspartate kinase: NI36_06530, NI36_06870.
2) 4-Phospho-L-aspartate => L-Aspartate 4-semialdehyde. L-Aspartate 4-semialdehyde + Orthophosphate + NADP+ <=> 4-Phospho-L-aspartate + NADPH + H+ (R02291, EC 1.2.1.11). Catalysed by aspartate-semialdehyde dehydrogenase: NI36_06875.
3) L-Aspartate 4-semialdehyde => (2S,4S)-4-Hydroxy-2,3,4,5-tetrahydrodipicolinate. L-Aspartate 4-semialdehyde + Pyruvate <=> (2S,4S)-4-Hydroxy-2,3,4,5-tetrahydrodipicolinate + H2O (R10147, EC 4.3.3.7). Catalysed by 4-hydroxy-tetrahydrodipicolinate synthase: NI36_06880.
4) (2S,4S)-4-Hydroxy-2,3,4,5-tetrahydrodipicolinate => 2,3,4,5-Tetrahydrodipicolinate. 2,3,4,5-Tetrahydrodipicolinate + NAD+ + H2O <=> (2S,4S)-4-Hydroxy-2,3,4,5-tetrahydrodipicolinate + NADH + H+ (R04198, EC 1.17.1.8). Catalysed by 4-hydroxy-tetrahydrodipicolinate reductase: NI36_06885. Alternatively: 2,3,4,5-Tetrahydrodipicolinate + NADP+ + H2O <=> (2S,4S)-4-Hydroxy-2,3,4,5-tetrahydrodipicolinate + NADPH + H+ (R04199, EC 1.17.1.8). Catalysed by 4-hydroxy-tetrahydrodipicolinate reductase: NI36_06885.
5) 2,3,4,5-Tetrahydrodipicolinate => N-Acetyl-L-2-amino-6-oxopimelate. 2,3,4,5-Tetrahydrodipicolinate + Acetyl-CoA + H2O <=> N-Acetyl-L-2-amino-6-oxopimelate + CoA (R04364, EC 2.3.1.89). Catalysed by tetrahydrodipicolinate N-acetyltransferase: NI36_06890.
6) N-Acetyl-L-2-amino-6-oxopimelate => N6-Acetyl-LL-2,6-diaminoheptanedioate. N6-Acetyl-LL-2,6-diaminoheptanedioate + 2-Oxoglutarate <=> N-Acetyl-L-2-amino-6-oxopimelate + L-Glutamate (R04467, EC 2.6.1.-). Catalysed by aminotransferase: NI36_05020.
7) N6-Acetyl-LL-2,6-diaminoheptanedioate <=> LL-2,6-Diaminoheptanedioate. Reaction R02733. No gene is listed for this step.
8) LL-2,6-Diaminoheptanedioate <=> meso-2,6-Diaminoheptanedioate. Reaction R02735. No gene is listed for this step.
9) meso-2,6-Diaminoheptanedioate => L-Lysine. meso-2,6-Diaminoheptanedioate <=> L-Lysine + CO2 (R00451, EC 4.1.1.20). Catalysed by diaminopimelate decarboxylase: NI36_06905.

[Further reactions]
* N-Succinyl-LL-2,6-diaminoheptanedioate => LL-2,6-Diaminoheptanedioate. N-Succinyl-LL-2,6-diaminoheptanedioate + H2O <=> Succinate + LL-2,6-Diaminoheptanedioate (R02734, EC 3.5.1.18). Catalysed by succinyl-diaminopimelate desuccinylase: NI36_09390.
* UDP-N-acetylmuramoyl-L-alanyl-gamma-D-glutamyl-meso-2,6-diaminopimelate => UDP-N-acetylmuramoyl-L-alanyl-D-glutamyl-6-carboxy-L-lysyl-D-alanyl-D-alanine. ATP + UDP-N-acetylmuramoyl-L-alanyl-gamma-D-glutamyl-meso-2,6-diaminopimelate + D-Alanyl-D-alanine <=> ADP + Orthophosphate + UDP-N-acetylmuramoyl-L-alanyl-D-glutamyl-6-carboxy-L-lysyl-D-alanyl-D-alanine (R04617, EC 6.3.2.10). Catalysed by UDP-N-acetylmuramoyl-tripeptide--D-alanyl-D-alanine ligase: NI36_10185.
* L-Homoserine <=> L-Aspartate 4-semialdehyde. L-Homoserine + NAD+ <=> L-Aspartate 4-semialdehyde + NADH + H+ (R01773, EC 1.1.1.3). Catalysed by homoserine dehydrogenase: NI36_06535.
* L-Homoserine <=> L-Aspartate 4-semialdehyde. L-Homoserine + NADP+ <=> L-Aspartate 4-semialdehyde + NADPH + H+ (R01775, EC 1.1.1.3). Catalysed by homoserine dehydrogenase: NI36_06535.
